A KEGG organism pathway
Organism: Sphingobacterium sp. CZ-2 (Prokaryotes > Bacteria > Bacteroidota > Sphingobacterium) (part 2 of 2)
Derived from the reference map by orthology, which does not show that the pathway is active here.

[Further reactions]
* Phoenicoxanthin <=> Astaxanthin. Phoenicoxanthin + 2 Reduced ferredoxin + H+ + Oxygen <=> Astaxanthin + 2 Oxidized ferredoxin + H2O (R07572, EC 1.14.15.24). Catalysed by beta-carotene 3-hydroxylase: E3D81_14240.
* L-Arogenate <=> L-Phenylalanine. L-Arogenate <=> L-Phenylalanine + H2O + CO2 (R00691, EC 4.2.1.51). Catalysed by prephenate dehydratase: E3D81_07225.
* trans,trans-Farnesyl diphosphate <=> di-trans,poly-cis-Undecaprenyl diphosphate. trans,trans-Farnesyl diphosphate + 8 Isopentenyl diphosphate <=> di-trans,poly-cis-Undecaprenyl diphosphate + 8 Diphosphate (R06447, EC 2.5.1.31). Catalysed by undecaprenyl diphosphate synthase: E3D81_07380.
* trans,trans-Farnesyl diphosphate <=> all-trans-Octaprenyl diphosphate. trans,trans-Farnesyl diphosphate + 5 Isopentenyl diphosphate <=> all-trans-Octaprenyl diphosphate + 5 Diphosphate (R09248, EC 2.5.1.90). Catalysed by octaprenyl-diphosphate synthase: E3D81_01635.
* Acyl-carrier protein + Malonyl-CoA <=> Malonyl-[acyl-carrier protein]. Malonyl-CoA + Acyl-carrier protein <=> CoA + Malonyl-[acyl-carrier protein] (R01626, EC 2.3.1.39). Catalysed by [acyl-carrier-protein] S-malonyltransferase: fabD (E3D81_16390).
* Acetyl-CoA <=> Malonyl-CoA. ATP + Acetyl-CoA + HCO3- <=> ADP + Orthophosphate + Malonyl-CoA (R00742, EC 6.4.1.2). Catalysed by acetyl-CoA carboxylase, biotin carboxylase subunit: accC (E3D81_09145); acetyl-CoA carboxylase carboxyl transferase subunit alpha: E3D81_04200; acetyl-CoA carboxylase carboxyl transferase subunit beta: E3D81_08370; acetyl-CoA carboxylase biotin carboxyl carrier protein: accB (E3D81_09150).
* Acetaldehyde <=> Acetate. Acetaldehyde + NAD+ + H2O <=> Acetate + NADH + H+ (R00710, EC 1.2.1.3). Catalysed by aldehyde dehydrogenase (NAD+): E3D81_00835.
* Acetate <=> Acetyl-CoA. ATP + Acetate + CoA <=> AMP + Diphosphate + Acetyl-CoA (R00235, EC 6.2.1.1). Catalysed by acetyl-CoA synthetase: acs (E3D81_08550).
* Propanoyl-CoA + Acetyl-CoA <=> 2-Methylacetoacetyl-CoA. Propanoyl-CoA + Acetyl-CoA <=> CoA + 2-Methylacetoacetyl-CoA (R00927, EC 2.3.1.16). Catalysed by acetyl-CoA acyltransferase: E3D81_14695.
* cis-beta-D-Glucosyl-2-hydroxycinnamate <=> cis-2-Hydroxycinnamate. cis-beta-D-Glucosyl-2-hydroxycinnamate + H2O <=> cis-2-Hydroxycinnamate + D-Glucose (R04998, EC 3.2.1.21). Catalysed by beta-glucosidase: bglX (E3D81_04435).
* Acetaldehyde <=> Acetate. Acetaldehyde + NADP+ + H2O <=> Acetate + NADPH + H+ (R00711, EC 1.2.1.-). Catalysed by aldehyde dehydrogenase: E3D81_01845.
* Malonyl-CoA <=> Dodecanoyl-[acyl-carrier protein]. Malonyl-CoA + Acetyl-CoA <=> Dodecanoyl-[acyl-carrier protein] (R11671). Catalysed by 3-oxoacyl-[acyl-carrier protein] reductase: E3D81_04715, fabG (E3D81_13245); [acyl-carrier-protein] S-malonyltransferase: fabD.
* L-Aspartate <=> Oxaloacetate. L-Aspartate + 2-Oxoglutarate <=> Oxaloacetate + L-Glutamate (R00355, EC 2.6.1.1). Catalysed by aspartate aminotransferase: E3D81_03565, E3D81_04245.
* Oxaloacetate <=> Phosphoenolpyruvate. ATP + Oxaloacetate <=> ADP + Phosphoenolpyruvate + CO2 (R00341, EC 4.1.1.49). Catalysed by phosphoenolpyruvate carboxykinase (ATP): pckA (E3D81_12185).
* Pyruvate <=> Phosphoenolpyruvate. ATP + Pyruvate <=> ADP + Phosphoenolpyruvate (R00200, EC 2.7.1.40). Catalysed by pyruvate kinase: pyk (E3D81_02810).
* Pyruvate <=> Acetyl-CoA. Pyruvate + CoA + NAD+ <=> Acetyl-CoA + CO2 + NADH + H+ (R00209, EC 1.2.1.104). Catalysed by pyruvate dehydrogenase E1 component subunit alpha: pdhA (E3D81_02780); pyruvate dehydrogenase E1 component subunit beta: E3D81_00190; dihydrolipoyl dehydrogenase: lpdA; pyruvate dehydrogenase E2 component (dihydrolipoyllysine-residue acetyltransferase): E3D81_02775.
* 4-Coumarate <=> 4-Hydroxystyrene. 4-Coumarate <=> 4-Hydroxystyrene + CO2 (R02952, EC 4.1.1.102). Catalysed by flavin prenyltransferase: E3D81_12835.
* Feruloyl-CoA <=> 4-Hydroxy-3-methoxyphenyl-beta-hydroxypropanoyl-CoA. Feruloyl-CoA + H2O <=> 4-Hydroxy-3-methoxyphenyl-beta-hydroxypropanoyl-CoA (R05772, EC 4.1.2.61). Catalysed by feruloyl-CoA hydratase/lyase: E3D81_00020.
* 4-Hydroxy-3-methoxyphenyl-beta-hydroxypropanoyl-CoA <=> 4-Hydroxy-3-methoxy-benzaldehyde. 4-Hydroxy-3-methoxyphenyl-beta-hydroxypropanoyl-CoA <=> 4-Hydroxy-3-methoxy-benzaldehyde + Acetyl-CoA (R05773, EC 4.1.2.61). Catalysed by feruloyl-CoA hydratase/lyase: E3D81_00020.
* Sinapyl alcohol <=> Syringyl lignin (R03919, EC 1.11.1.21). Catalysed by catalase-peroxidase: katG (E3D81_04855).
* L-Tyrosine <=> 3-(4-Hydroxyphenyl)pyruvate. L-Tyrosine + 2-Oxoglutarate <=> 3-(4-Hydroxyphenyl)pyruvate + L-Glutamate (R00734, EC 2.6.1.1, 2.6.1.9). Catalysed by aspartate aminotransferase: E3D81_03565, E3D81_04245; histidinol-phosphate aminotransferase: hisC.
* Coniferyl alcohol <=> Guaiacyl lignin (R02596, EC 1.11.1.21). Catalysed by catalase-peroxidase: katG.
* 4-Coumaryl alcohol <=> p-Hydroxyphenyl lignin (R04007, EC 1.11.1.21). Catalysed by catalase-peroxidase: katG.
* Dimethylallyl diphosphate <=> tRNA containing 6-isopentenyladenosine. Dimethylallyl diphosphate + tRNA adenine <=> Diphosphate + tRNA containing 6-isopentenyladenosine (R01122, EC 2.5.1.75). Catalysed by tRNA dimethylallyltransferase: miaA (E3D81_00705), miaA (E3D81_08585).
* Dimethylallyl diphosphate <=> 1-Hydroxy-2-methyl-2-butenyl 4-diphosphate. Dimethylallyl diphosphate + 2 Oxidized ferredoxin + H2O <=> 1-Hydroxy-2-methyl-2-butenyl 4-diphosphate + 2 Reduced ferredoxin + 2 H+ (R08210, EC 1.17.7.4). Catalysed by 4-hydroxy-3-methylbut-2-en-1-yl diphosphate reductase: E3D81_15560.
* Chorismate <=> 3-[(1-Carboxyvinyl)oxy]benzoate. Chorismate <=> 3-[(1-Carboxyvinyl)oxy]benzoate + H2O (R10666, EC 4.2.1.151). Catalysed by chorismate dehydratase: E3D81_13180.
* 3-[(1-Carboxyvinyl)oxy]benzoate <=> 6-Amino-6-deoxyfutalosine. S-Adenosyl-L-methionine + 3-[(1-Carboxyvinyl)oxy]benzoate + H2O <=> 6-Amino-6-deoxyfutalosine + L-Methionine + HCO3- (R10667, EC 2.5.1.120). Catalysed by aminodeoxyfutalosine synthase: mqnE (E3D81_13170).
* Dehypoxanthine futalosine <=> Cyclic dehypoxanthine futalosine. Dehypoxanthine futalosine + S-Adenosyl-L-methionine <=> Cyclic dehypoxanthine futalosine + 5'-Deoxyadenosine + L-Methionine (R08588, EC 1.21.98.1). Catalysed by cyclic dehypoxanthinyl futalosine synthase: E3D81_13450.
* Cyclic dehypoxanthine futalosine <=> 1,4-Dihydroxy-6-naphthoate. Cyclic dehypoxanthine futalosine <=> 1,4-Dihydroxy-6-naphthoate + Glycerone (R08589, EC 4.1.99.29). Catalysed by 5,8-dihydroxy-2-naphthoate synthase: E3D81_17080.
* 6-Amino-6-deoxyfutalosine <=> Futalosine. 6-Amino-6-deoxyfutalosine + H2O <=> Futalosine + Ammonia (R10695, EC 3.5.4.40). Catalysed by aminodeoxyfutalosine deaminase: E3D81_14940.
* Futalosine <=> Dehypoxanthine futalosine. Futalosine + H2O <=> Dehypoxanthine futalosine + Hypoxanthine (R08587, EC 3.2.2.26). Catalysed by futalosine hydrolase: mqnB (E3D81_00195).
* L-Valine <=> 3-Methyl-2-oxobutanoic acid. L-Valine + H2O + NAD+ <=> 3-Methyl-2-oxobutanoic acid + Ammonia + NADH + H+ (R01434, EC 1.4.1.9). Catalysed by leucine dehydrogenase: E3D81_06895.
* L-Isoleucine <=> (S)-3-Methyl-2-oxopentanoic acid. L-Isoleucine + NAD+ + H2O <=> (S)-3-Methyl-2-oxopentanoic acid + Ammonia + NADH + H+ (R02196, EC 1.4.1.9). Catalysed by leucine dehydrogenase: E3D81_06895.
* 2-Oxoglutarate <=> Succinyl-CoA. 2-Oxoglutarate + CoA + NAD+ <=> Succinyl-CoA + CO2 + NADH + H+ (R08549, EC 1.2.1.105). Catalysed by 2-oxoglutarate dehydrogenase E1 component: E3D81_07005; dihydrolipoyl dehydrogenase: lpdA; 2-oxoglutarate dehydrogenase E2 component (dihydrolipoamide succinyltransferase): odhB (E3D81_07010), E3D81_07850.
* L-Glutamate <=> 2-Oxoglutarate. 2 L-Glutamate + NADP+ <=> L-Glutamine + 2-Oxoglutarate + NADPH + H+ (R00114, EC 1.4.1.13). Catalysed by glutamate synthase (NADPH) large chain: gltB (E3D81_03055); glutamate synthase (NADPH) small chain: E3D81_03060.
* L-Glutamate <=> L-Glutamyl 5-phosphate. ATP + L-Glutamate <=> ADP + L-Glutamyl 5-phosphate (R00239, EC 2.7.2.11). Catalysed by glutamate 5-kinase: proB (E3D81_01515).
* N-Acetyl-L-glutamate <=> N-Acetyl-L-glutamate 5-phosphate. ATP + N-Acetyl-L-glutamate <=> ADP + N-Acetyl-L-glutamate 5-phosphate (R02649, EC 2.7.2.8). Catalysed by acetylglutamate kinase: argB (E3D81_02605).
* Uroporphyrinogen I <=> Coproporphyrinogen I. Uroporphyrinogen I <=> Coproporphyrinogen I + 4 CO2 (R04972, EC 4.1.1.37). Catalysed by uroporphyrinogen decarboxylase: E3D81_09760.
* Heme <=> Heme O. Heme + H2O + trans,trans-Farnesyl diphosphate <=> Heme O + Diphosphate (R07411, EC 2.5.1.141). Catalysed by heme o synthase: cyoE (E3D81_08235).
* Heme O <=> Heme A. Heme O + H2O + 2 Acceptor <=> Heme A + 2 Reduced acceptor (R07412, EC 1.17.99.9). Catalysed by heme a synthase: E3D81_08230.
* 3-Phospho-D-glycerate <=> 3-Phospho-D-glyceroyl phosphate. ATP + 3-Phospho-D-glycerate <=> ADP + 3-Phospho-D-glyceroyl phosphate (R01512, EC 2.7.2.3). Catalysed by phosphoglycerate kinase: E3D81_07490.
* 3-Phospho-D-glycerate <=> 3-Phosphonooxypyruvate. 3-Phospho-D-glycerate + NAD+ <=> 3-Phosphonooxypyruvate + NADH + H+ (R01513, EC 1.1.1.95). Catalysed by D-3-phosphoglycerate dehydrogenase / 2-oxoglutarate reductase: E3D81_03455, E3D81_08560, E3D81_10975, E3D81_14990.
* L-Serine <=> Pyruvate. L-Serine <=> Pyruvate + Ammonia (R00220, EC 4.3.1.17, 4.3.1.19). Catalysed by L-serine dehydratase: E3D81_01240; threonine dehydratase: ilvA (E3D81_02220).
* O-Phospho-L-serine <=> 3-Phosphonooxypyruvate. O-Phospho-L-serine + 2-Oxoglutarate <=> 3-Phosphonooxypyruvate + L-Glutamate (R04173, EC 2.6.1.52). Catalysed by phosphoserine aminotransferase: serC (E3D81_03450).
* L-Serine <=> L-Cysteine. L-Serine + Hydrogen sulfide <=> L-Cysteine + H2O (R00891, EC 4.2.1.22). Catalysed by cystathionine beta-synthase: E3D81_04295, E3D81_11165.
* L-Serine <=> L-Cystathionine. L-Serine + L-Homocysteine <=> L-Cystathionine + H2O (R01290, EC 4.2.1.22). Catalysed by cystathionine beta-synthase: E3D81_04295, E3D81_11165.
* L-Cystathionine <=> L-Cysteine. L-Cystathionine + H2O <=> L-Cysteine + Ammonia + 2-Oxobutanoate (R01001, EC 4.4.1.1). Catalysed by cystathionine gamma-lyase: E3D81_11270.
* L-Cystathionine <=> L-Homocysteine. L-Cystathionine + H2O <=> L-Homocysteine + Ammonia + Pyruvate (R01286, EC 4.4.1.13). Catalysed by cysteine-S-conjugate beta-lyase: E3D81_15410.
* 2-(2'-Methylthio)ethylmalic acid <=> 3-(2'-Methylthio)ethylmalic acid (R08620, EC 4.2.1.170). Catalysed by 3-isopropylmalate/(R)-2-methylmalate dehydratase large subunit: leuC.
* 2-Oxo-5-methylthiopentanoic acid <=> Homomethionine. 2-Oxo-5-methylthiopentanoic acid + L-Amino acid <=> Homomethionine + 2-Oxo acid (R08622, EC 2.6.1.-). Catalysed by branched-chain amino acid aminotransferase: E3D81_02165, E3D81_03120, E3D81_08600.
* L-Homocysteine <=> L-Methionine. 5-Methyltetrahydropteroyltri-L-glutamate + L-Homocysteine <=> Tetrahydropteroyltri-L-glutamate + L-Methionine (R04405, EC 2.1.1.14). Catalysed by 5-methyltetrahydropteroyltriglutamate--homocysteine methyltransferase: metE (E3D81_08840).
* 2-Phospho-D-glycerate <=> Phosphoenolpyruvate. 2-Phospho-D-glycerate <=> Phosphoenolpyruvate + H2O (R00658, EC 4.2.1.11). Catalysed by enolase 1/2/3: E3D81_11120.
* 2-Phospho-D-glycerate <=> 3-Phospho-D-glycerate (R01518, EC 5.4.2.12). Catalysed by 2,3-bisphosphoglycerate-independent phosphoglycerate mutase: E3D81_12970.
* Ammonia <=> L-Glutamine. L-Glutamine + H2O <=> L-Glutamate + Ammonia (R00256, EC 6.3.5.5). Catalysed by carbamoyl-phosphate synthase large subunit: carB; carbamoyl-phosphate synthase small subunit: carA.
* L-Proline <=> (S)-1-Pyrroline-5-carboxylate. L-Proline + NAD+ <=> (S)-1-Pyrroline-5-carboxylate + NADH + H+ (R01248, EC 1.5.1.2). Catalysed by pyrroline-5-carboxylate reductase: proC (E3D81_02600).
* L-Proline <=> (S)-1-Pyrroline-5-carboxylate. L-Proline + NADP+ <=> (S)-1-Pyrroline-5-carboxylate + NADPH + H+ (R01251, EC 1.5.1.2). Catalysed by pyrroline-5-carboxylate reductase: proC.
* L-Proline <=> (S)-1-Pyrroline-5-carboxylate. L-Proline + Quinone <=> (S)-1-Pyrroline-5-carboxylate + Hydroquinone (R01253, EC 1.5.5.2). Catalysed by proline dehydrogenase: E3D81_05575.
* ATP + Glycerol <=> ADP + sn-Glycerol 3-phosphate (R00847, EC 2.7.1.30). Catalysed by glycerol kinase: glpK (E3D81_13740).
* Links D-Glyceraldehyde and D-Glycerate. D-Glyceraldehyde + NAD+ + H2O <=> D-Glycerate + NADH + H+ (R01752, EC 1.2.1.3). Catalysed by aldehyde dehydrogenase (NAD+): E3D81_00835.
* CDP-diacylglycerol <=> Phosphatidylserine. CDP-diacylglycerol + L-Serine <=> CMP + Phosphatidylserine (R01800, EC 2.7.8.8). Catalysed by CDP-diacylglycerol---serine O-phosphatidyltransferase: pssA (E3D81_07510).
* Phosphatidylserine <=> Phosphatidylethanolamine. Phosphatidylserine <=> Phosphatidylethanolamine + CO2 (R02055, EC 4.1.1.65). Catalysed by phosphatidylserine decarboxylase: E3D81_16450.
* Phosphatidate <=> CDP-diacylglycerol. CTP + Phosphatidate <=> Diphosphate + CDP-diacylglycerol (R01799, EC 2.7.7.41). Catalysed by phosphatidate cytidylyltransferase: E3D81_00160.
* Phosphatidate <=> 1-Acyl-sn-glycerol 3-phosphate. Phosphatidate + CoA <=> 1-Acyl-sn-glycerol 3-phosphate + Acyl-CoA (R02241, EC 2.3.1.51). Catalysed by 1-acyl-sn-glycerol-3-phosphate acyltransferase: E3D81_02565, E3D81_08885.
* Phosphatidylcholine <=> 1,2-Diacyl-sn-glycerol. Phosphatidylcholine + H2O <=> 1,2-Diacyl-sn-glycerol + Choline phosphate (R01312, EC 3.1.4.3). Catalysed by phospholipase C: E3D81_13565.
* Phosphatidylethanolamine <=> 1,2-Diacyl-sn-glycerol. Phosphatidylethanolamine + H2O <=> 1,2-Diacyl-sn-glycerol + Ethanolamine phosphate (R02052, EC 3.1.4.3). Catalysed by phospholipase C: E3D81_13565.
* ADP <=> ATP. ATP + NDP <=> ADP + Nucleoside triphosphate (R00331, EC 2.7.4.6). Catalysed by nucleoside-diphosphate kinase: E3D81_15565.
* L-Glutamate 5-semialdehyde <=> L-Glutamyl 5-phosphate. L-Glutamate 5-semialdehyde + Orthophosphate + NADP+ <=> L-Glutamyl 5-phosphate + NADPH + H+ (R03313, EC 1.2.1.41). Catalysed by glutamate-5-semialdehyde dehydrogenase: E3D81_01520.
* N-Acetyl-L-glutamate 5-semialdehyde <=> N-Acetyl-L-glutamate 5-phosphate. N-Acetyl-L-glutamate 5-semialdehyde + Orthophosphate + NADP+ <=> N-Acetyl-L-glutamate 5-phosphate + NADPH + H+ (R03443, EC 1.2.1.38). Catalysed by N-acetyl-gamma-glutamyl-phosphate reductase: argC (E3D81_02405).
* S-Adenosylmethioninamine + Putrescine <=> Spermidine. S-Adenosylmethioninamine + Putrescine <=> 5'-Methylthioadenosine + Spermidine (R01920, EC 2.5.1.16). Catalysed by spermidine synthase: E3D81_13915.
* sn-Glycerol 3-phosphate <=> Glycerone phosphate. sn-Glycerol 3-phosphate + NAD+ <=> Glycerone phosphate + NADH + H+ (R00842, EC 1.1.1.94). Catalysed by glycerol-3-phosphate dehydrogenase (NAD(P)+): E3D81_13670.
* sn-Glycerol 3-phosphate <=> Glycerone phosphate. sn-Glycerol 3-phosphate + NADP+ <=> Glycerone phosphate + NADPH + H+ (R00844, EC 1.1.1.94). Catalysed by glycerol-3-phosphate dehydrogenase (NAD(P)+): E3D81_13670.
* sn-Glycerol 3-phosphate <=> Glycerone phosphate. sn-Glycerol 3-phosphate + FAD <=> Glycerone phosphate + FADH2 (R00848, EC 1.1.5.3). Catalysed by glycerol-3-phosphate dehydrogenase: E3D81_13745.
* sn-Glycerol 3-phosphate <=> 1-Acyl-sn-glycerol 3-phosphate. Acyl phosphate + sn-Glycerol 3-phosphate <=> 1-Acyl-sn-glycerol 3-phosphate + Orthophosphate (R12241, EC 2.3.1.275). Catalysed by acyl phosphate:glycerol-3-phosphate acyltransferase: E3D81_12985.
* D-Ribulose 5-phosphate <=> D-Xylulose 5-phosphate (R01529, EC 5.1.3.1). Catalysed by ribulose-phosphate 3-epimerase: E3D81_05610.
* 2-Polyprenyl-6-methoxy-1,4-benzoquinone <=> 2-Polyprenyl-3-methyl-6-methoxy-1,4-benzoquinone. 2-Polyprenyl-6-methoxy-1,4-benzoquinone + S-Adenosyl-L-methionine <=> 2-Polyprenyl-3-methyl-6-methoxy-1,4-benzoquinone + S-Adenosyl-L-homocysteine (R08774). Catalysed by demethylmenaquinone methyltransferase / 2-methoxy-6-polyprenyl-1,4-benzoquinol methylase: ubiE.
* D-Fructose 6-phosphate <=> D-Fructose 1,6-bisphosphate. ATP + D-Fructose 6-phosphate <=> ADP + D-Fructose 1,6-bisphosphate (R00756, EC 2.7.1.11). Catalysed by 6-phosphofructokinase 1: pfkA (E3D81_01030), pfkA (E3D81_06725).
* D-Fructose 1,6-bisphosphate <=> Glycerone phosphate + D-Glyceraldehyde 3-phosphate (R01068, EC 4.1.2.13). Catalysed by fructose-bisphosphate aldolase, class II: fbaA (E3D81_13405).
* D-Glyceraldehyde 3-phosphate <=> Glycerone phosphate (R01015, EC 5.3.1.1). Catalysed by triosephosphate isomerase (TIM): E3D81_04915.
* D-Glyceraldehyde 3-phosphate <=> 3-Phospho-D-glyceroyl phosphate. D-Glyceraldehyde 3-phosphate + Orthophosphate + NAD+ <=> 3-Phospho-D-glyceroyl phosphate + NADH + H+ (R01061, EC 1.2.1.12). Catalysed by glyceraldehyde 3-phosphate dehydrogenase (phosphorylating): gap (E3D81_06180), gap (E3D81_06735), E3D81_15360.
* D-Glyceraldehyde 3-phosphate + D-Fructose 6-phosphate <=> D-Erythrose 4-phosphate + D-Xylulose 5-phosphate. D-Fructose 6-phosphate + D-Glyceraldehyde 3-phosphate <=> D-Erythrose 4-phosphate + D-Xylulose 5-phosphate (R01067, EC 2.2.1.1). Catalysed by transketolase: E3D81_09965, E3D81_09970.
* D-Glyceraldehyde 3-phosphate + Sedoheptulose 7-phosphate <=> D-Xylulose 5-phosphate + D-Ribose 5-phosphate. Sedoheptulose 7-phosphate + D-Glyceraldehyde 3-phosphate <=> D-Ribose 5-phosphate + D-Xylulose 5-phosphate (R01641, EC 2.2.1.1). Catalysed by transketolase: E3D81_09965, E3D81_09970.
* D-Ribose 5-phosphate <=> 5-Phospho-alpha-D-ribose 1-diphosphate. ATP + D-Ribose 5-phosphate <=> AMP + 5-Phospho-alpha-D-ribose 1-diphosphate (R01049, EC 2.7.6.1). Catalysed by ribose-phosphate pyrophosphokinase: E3D81_02010.
* D-Ribose 5-phosphate <=> D-Ribulose 5-phosphate (R01056, EC 5.3.1.6). Catalysed by ribose 5-phosphate isomerase B: rpiB (E3D81_09135).
* D-Glyceraldehyde 3-phosphate + Sedoheptulose 7-phosphate <=> D-Erythrose 4-phosphate + D-Fructose 6-phosphate. Sedoheptulose 7-phosphate + D-Glyceraldehyde 3-phosphate <=> D-Erythrose 4-phosphate + D-Fructose 6-phosphate (R08575, EC 2.2.1.2). Catalysed by transaldolase: fsa (E3D81_11830).
* D-Fructose 6-phosphate <=> D-Fructose 1,6-bisphosphate. D-Fructose 1,6-bisphosphate + H2O <=> D-Fructose 6-phosphate + Orthophosphate (R00762, EC 3.1.3.11). Catalysed by fructose-1,6-bisphosphatase I: E3D81_12190.
* 2-Oxoadipate <=> Glutaryl-CoA. 2-Oxoadipate + CoA + NAD+ <=> Glutaryl-CoA + CO2 + NADH + H+ (R01933, EC 1.2.1.-). Catalysed by dihydrolipoyl dehydrogenase: lpdA; 2-oxoglutarate dehydrogenase E2 component (dihydrolipoamide succinyltransferase): odhB, E3D81_07850.
* Glutaryl-CoA <=> Crotonoyl-CoA. Glutaryl-CoA + Electron-transferring flavoprotein <=> Crotonoyl-CoA + Reduced electron-transferring flavoprotein + CO2 (R02488, EC 1.3.8.6). Catalysed by glutaryl-CoA dehydrogenase: E3D81_09995, E3D81_14510.
* Deacetylcephalosporin C <=> Cephalosporin C. Cephalosporin C + H2O <=> Deacetylcephalosporin C + Acetate (R03062, EC 3.1.1.41). Catalysed by cephalosporin-C deacetylase: E3D81_14400.
* Indole <=> L-Tryptophan. L-Serine + Indole <=> L-Tryptophan + H2O (R00674, EC 4.2.1.20). Catalysed by tryptophan synthase alpha chain: E3D81_08855; tryptophan synthase beta chain: trpB.
* S-Adenosyl-L-methionine <=> S-Adenosylmethioninamine. S-Adenosyl-L-methionine + H+ <=> S-Adenosylmethioninamine + CO2 (R00178, EC 4.1.1.50). Catalysed by S-adenosylmethionine decarboxylase: E3D81_13930.
* L-Arginine <=> Agmatine. L-Arginine <=> Agmatine + CO2 (R00566, EC 4.1.1.19). Catalysed by arginine decarboxylase: E3D81_06345.
* Agmatine <=> N-Carbamoylputrescine. Agmatine + H2O <=> N-Carbamoylputrescine + Ammonia (R01416, EC 3.5.3.12). Catalysed by agmatine deiminase: E3D81_03920.
* Prephenate <=> 3-(4-Hydroxyphenyl)pyruvate. Prephenate + NAD+ <=> 3-(4-Hydroxyphenyl)pyruvate + CO2 + NADH + H+ (R01728, EC 1.3.1.12). Catalysed by prephenate dehydrogenase: E3D81_13150.
* Isocitrate <=> Oxalosuccinate. Isocitrate + NADP+ <=> Oxalosuccinate + NADPH + H+ (R01899, EC 1.1.1.42). Catalysed by isocitrate dehydrogenase: E3D81_04215, E3D81_04870.
* Oxalosuccinate <=> 2-Oxoglutarate. Oxalosuccinate <=> 2-Oxoglutarate + CO2 (R00268, EC 1.1.1.42). Catalysed by isocitrate dehydrogenase: E3D81_04215, E3D81_04870.
* (S)-Malate <=> Oxaloacetate. (S)-Malate + Quinone <=> Oxaloacetate + Hydroquinone (R00361, EC 1.1.5.4). Catalysed by malate dehydrogenase (quinone): E3D81_13250.
* (S)-Malate <=> Fumarate. (S)-Malate <=> Fumarate + H2O (R01082, EC 4.2.1.2). Catalysed by fumarate hydratase, class II: fumC (E3D81_14555).
* D-Glucose 1-phosphate <=> alpha-D-Glucose 6-phosphate (R00959, EC 5.4.2.2). Catalysed by phosphoglucomutase: E3D81_16885.
* alpha-D-Glucose 6-phosphate <=> beta-D-Glucose 6-phosphate (R02739, EC 5.3.1.9). Catalysed by glucose-6-phosphate isomerase: E3D81_16200.
* D-Glucono-1,5-lactone 6-phosphate <=> 6-Phospho-D-gluconate. D-Glucono-1,5-lactone 6-phosphate + H2O <=> 6-Phospho-D-gluconate (R02035, EC 3.1.1.31). Catalysed by 6-phosphogluconolactonase: E3D81_08495.
* alpha-D-Glucose 6-phosphate <=> beta-D-Fructose 6-phosphate (R02740, EC 5.3.1.9). Catalysed by glucose-6-phosphate isomerase: E3D81_16200.
* alpha-D-Glucose 6-phosphate <=> D-Fructose 6-phosphate (R13199, EC 5.3.1.9). Catalysed by glucose-6-phosphate isomerase: E3D81_16200.
* D-Glucose 1-phosphate <=> D-Glucose 6-phosphate (R08639, EC 5.4.2.2). Catalysed by phosphoglucomutase: E3D81_16885.
* D-Glucono-1,5-lactone <=> D-Gluconic acid. D-Glucono-1,5-lactone + H2O <=> D-Gluconic acid (R01519, EC 3.1.1.17). Catalysed by gluconolactonase: E3D81_14395.
* D-Glucose 6-phosphate <=> D-Fructose 6-phosphate (R00771, EC 5.3.1.9). Catalysed by glucose-6-phosphate isomerase: E3D81_16200.
* L-Homoserine <=> O-Succinyl-L-homoserine. Succinyl-CoA + L-Homoserine <=> CoA + O-Succinyl-L-homoserine (R01777, EC 2.3.1.46). Catalysed by homoserine O-acetyltransferase/O-succinyltransferase: metX (E3D81_06290).
* Succinate <=> Succinyl-CoA. ATP + Succinate + CoA <=> ADP + Orthophosphate + Succinyl-CoA (R00405, EC 6.2.1.5). Catalysed by succinyl-CoA synthetase alpha subunit: sucD (E3D81_08000); succinyl-CoA synthetase beta subunit: sucC (E3D81_02390).
* Succinate <=> Fumarate. Quinone + Succinate <=> Hydroquinone + Fumarate (R02164, EC 1.3.5.1). Catalysed by succinate dehydrogenase flavoprotein subunit: E3D81_02495; succinate dehydrogenase iron-sulfur subunit: E3D81_02500; succinate dehydrogenase cytochrome b subunit: E3D81_02490.
* Succinate <=> Succinyl-CoA. Succinyl-CoA + Acetate <=> Acetyl-CoA + Succinate (R10343, EC 2.8.3.18). Catalysed by succinyl-CoA:acetate CoA-transferase: E3D81_07975.
* L-Threonine <=> Glycine. L-Threonine <=> Glycine + Acetaldehyde (R00751, EC 4.1.2.48). Catalysed by threonine aldolase: E3D81_12355.
* L-Threonine <=> 2-Oxobutanoate. L-Threonine <=> 2-Oxobutanoate + Ammonia (R00996, EC 4.3.1.19). Catalysed by threonine dehydratase: ilvA.
* Links Echinenone and 3'-Hydroxyechinenone. Echinenone + 2 Reduced ferredoxin + H+ + Oxygen <=> 3'-Hydroxyechinenone + 2 Oxidized ferredoxin + H2O (R07561, EC 1.14.15.24). Catalysed by beta-carotene 3-hydroxylase: E3D81_14240.
* Links 3'-Hydroxyechinenone and Adonixanthin. 3'-Hydroxyechinenone + 2 Reduced ferredoxin + H+ + Oxygen <=> Adonixanthin + 2 Oxidized ferredoxin + H2O (R07569, EC 1.14.15.24). Catalysed by beta-carotene 3-hydroxylase: E3D81_14240.
* Echinenone <=> 3-Hydroxyechinenone. Echinenone + 2 Reduced ferredoxin + H+ + Oxygen <=> 3-Hydroxyechinenone + 2 Oxidized ferredoxin + H2O (R07562, EC 1.14.15.24). Catalysed by beta-carotene 3-hydroxylase: E3D81_14240.
* 3-Hydroxyechinenone <=> Adonixanthin. 3-Hydroxyechinenone + 2 Reduced ferredoxin + H+ + Oxygen <=> Adonixanthin + 2 Oxidized ferredoxin + H2O (R07570, EC 1.14.15.24). Catalysed by beta-carotene 3-hydroxylase: E3D81_14240.
* Penicillin <=> Penicilloic acid. Penicillin + H2O <=> Penicilloic acid (R06363, EC 3.5.2.6). Catalysed by beta-lactamase class A: bla (E3D81_14365).
* Fe-coproporphyrin III <=> Coproporphyrin III. Fe-coproporphyrin III + 2 H+ <=> Coproporphyrin III + Fe2+ (R11329, EC 4.99.1.9). Catalysed by protoporphyrin/coproporphyrin ferrochelatase: E3D81_15555.
* Aminofructose 6-phosphate <=> Iminoerythrose 4-phosphate. Aminofructose 6-phosphate + D-Ribose 5-phosphate <=> Iminoerythrose 4-phosphate + Sedoheptulose 7-phosphate (R06590, EC 2.2.1.1). Catalysed by transketolase: E3D81_09965, E3D81_09970.
* AMP <=> ADP. ATP + AMP <=> 2 ADP (R00127, EC 2.7.4.3). Catalysed by adenylate kinase: E3D81_06200.
* IMP <=> 1-(5'-Phosphoribosyl)-5-formamido-4-imidazolecarboxamide. IMP + H2O <=> 1-(5'-Phosphoribosyl)-5-formamido-4-imidazolecarboxamide (R01127, EC 3.5.4.10). Catalysed by phosphoribosylaminoimidazolecarboxamide formyltransferase / IMP cyclohydrolase: purH (E3D81_11035).
* IMP <=> Xanthosine 5'-phosphate. IMP + NAD+ + H2O <=> Xanthosine 5'-phosphate + NADH + H+ (R01130, EC 1.1.1.205). Catalysed by IMP dehydrogenase: guaB (E3D81_06150).
* Xanthosine 5'-phosphate <=> Xanthine. Xanthosine 5'-phosphate + Diphosphate <=> Xanthine + 5-Phospho-alpha-D-ribose 1-diphosphate (R02142, EC 2.4.2.8). Catalysed by hypoxanthine phosphoribosyltransferase: E3D81_14850.
* Xanthosine 5'-phosphate <=> Xanthosine. Xanthosine 5'-phosphate + H2O <=> Xanthosine + Orthophosphate (R02719, EC 3.1.3.5). Catalysed by 5'-nucleotidase: E3D81_13340; 5'/3'-nucleotidase: surE (E3D81_17090).
* Xanthosine <=> Xanthine. Xanthosine + Orthophosphate <=> Xanthine + alpha-D-Ribose 1-phosphate (R02297, EC 2.4.2.1). Catalysed by purine-nucleoside phosphorylase: E3D81_01360.
* L-Asparagine <=> L-Aspartate. ATP + L-Aspartate + Ammonia <=> AMP + Diphosphate + L-Asparagine (R00483, EC 6.3.1.1). Catalysed by aspartate--ammonia ligase: E3D81_03900.
* L-Asparagine <=> L-Aspartate. L-Asparagine + H2O <=> L-Aspartate + Ammonia (R00485, EC 3.5.1.1). Catalysed by L-asparaginase: E3D81_01910; L-asparaginase / beta-aspartyl-peptidase: E3D81_08335.
* Sulfate <=> Adenylyl sulfate. ATP + Sulfate <=> Diphosphate + Adenylyl sulfate (R00529, EC 2.7.7.4). Catalysed by sulfate adenylyltransferase subunit 1: E3D81_03690; sulfate adenylyltransferase subunit 2: cysD (E3D81_03685).
* L-Asparagine <=> L-Aspartate. ATP + L-Aspartate + L-Glutamine + H2O <=> AMP + Diphosphate + L-Asparagine + L-Glutamate (R00578, EC 6.3.5.4). Catalysed by asparagine synthase (glutamine-hydrolysing): E3D81_06985.
* N-Acetylornithine <=> L-Ornithine. N-Acetylornithine + H2O <=> Acetate + L-Ornithine (R00669, EC 3.5.1.16). Catalysed by acetylornithine deacetylase: E3D81_02595.
* Ethanol <=> Acetaldehyde. Ethanol + NADP+ <=> Acetaldehyde + NADPH + H+ (R00746, EC 1.1.1.2). Catalysed by alcohol dehydrogenase (NADP+): E3D81_13950.
* 5-Phosphoribosylamine <=> 5-Phospho-alpha-D-ribose 1-diphosphate. 5-Phosphoribosylamine + Diphosphate + L-Glutamate <=> L-Glutamine + 5-Phospho-alpha-D-ribose 1-diphosphate + H2O (R01072, EC 2.4.2.14). Catalysed by amidophosphoribosyltransferase: E3D81_06540.
* L-Leucine <=> 4-Methyl-2-oxopentanoate. L-Leucine + H2O + NAD+ <=> 4-Methyl-2-oxopentanoate + Ammonia + NADH + H+ (R01088, EC 1.4.1.9). Catalysed by leucine dehydrogenase: E3D81_06895.
* L-Leucine <=> 4-Methyl-2-oxopentanoate. L-Leucine + 2-Oxoglutarate <=> 4-Methyl-2-oxopentanoate + L-Glutamate (R01090, EC 2.6.1.42). Catalysed by branched-chain amino acid aminotransferase: E3D81_02165, E3D81_03120, E3D81_08600.
* Butanoyl-CoA <=> Crotonoyl-CoA. Butanoyl-CoA + NAD+ <=> Crotonoyl-CoA + NADH + H+ (R01171, EC 1.3.1.44). Catalysed by enoyl-[acyl-carrier protein] reductase / trans-2-enoyl-CoA reductase (NAD+): E3D81_04690.
* alpha-D-Glucose <=> beta-D-Glucose (R01602, EC 5.1.3.3). Catalysed by aldose 1-epimerase: E3D81_02935, E3D81_15455.
* (S)-3-Hydroxybutanoyl-CoA <=> Acetoacetyl-CoA. (S)-3-Hydroxybutanoyl-CoA + NAD+ <=> Acetoacetyl-CoA + NADH + H+ (R01975, EC 1.1.1.35). Catalysed by 3-hydroxyacyl-CoA dehydrogenase / enoyl-CoA hydratase / 3-hydroxybutyryl-CoA epimerase: E3D81_13870.
* N-Acetylornithine <=> N-Acetyl-L-glutamate 5-semialdehyde. N-Acetylornithine + 2-Oxoglutarate <=> N-Acetyl-L-glutamate 5-semialdehyde + L-Glutamate (R02283, EC 2.6.1.11). Catalysed by acetylornithine/N-succinyldiaminopimelate aminotransferase: E3D81_02615.
* Prunasin <=> Mandelonitrile. Prunasin + H2O <=> Mandelonitrile + D-Glucose (R02558, EC 3.2.1.21). Catalysed by beta-glucosidase: bglX.
* Prunasin <=> Amygdalin. Prunasin + D-Glucose <=> Amygdalin + H2O (R02985, EC 3.2.1.21). Catalysed by beta-glucosidase: bglX.
* (S)-3-Hydroxybutanoyl-CoA <=> Crotonoyl-CoA. (S)-3-Hydroxybutanoyl-CoA <=> Crotonoyl-CoA + H2O (R03026, EC 4.2.1.150, 4.2.1.17). Catalysed by short-chain-enoyl-CoA hydratase: E3D81_16225; 3-hydroxyacyl-CoA dehydrogenase / enoyl-CoA hydratase / 3-hydroxybutyryl-CoA epimerase: E3D81_13870.
* 5-Phosphoribosylamine <=> 5'-Phosphoribosylglycinamide. ATP + 5-Phosphoribosylamine + Glycine <=> ADP + Orthophosphate + 5'-Phosphoribosylglycinamide (R04144, EC 6.3.4.13). Catalysed by phosphoribosylamine---glycine ligase: purD (E3D81_16860).
* 5'-Phosphoribosylglycinamide <=> 5'-Phosphoribosyl-N-formylglycinamide. 10-Formyltetrahydrofolate + 5'-Phosphoribosylglycinamide <=> Tetrahydrofolate + 5'-Phosphoribosyl-N-formylglycinamide (R04325, EC 2.1.2.2). Catalysed by phosphoribosylglycinamide formyltransferase 1: purN (E3D81_11045).
* 5'-Phosphoribosyl-N-formylglycinamide <=> 2-(Formamido)-N1-(5'-phosphoribosyl)acetamidine. ATP + 5'-Phosphoribosyl-N-formylglycinamide + L-Glutamine + H2O <=> ADP + Orthophosphate + 2-(Formamido)-N1-(5'-phosphoribosyl)acetamidine + L-Glutamate (R04463, EC 6.3.5.3). Catalysed by phosphoribosylformylglycinamidine synthase: purL (E3D81_06810).
* 2-(Formamido)-N1-(5'-phosphoribosyl)acetamidine <=> Aminoimidazole ribotide. ATP + 2-(Formamido)-N1-(5'-phosphoribosyl)acetamidine <=> ADP + Orthophosphate + Aminoimidazole ribotide (R04208, EC 6.3.3.1). Catalysed by phosphoribosylformylglycinamidine cyclo-ligase: E3D81_11015.
* Aminoimidazole ribotide <=> 5-Carboxyamino-1-(5-phospho-D-ribosyl)imidazole. ATP + Aminoimidazole ribotide + HCO3- <=> ADP + Orthophosphate + 5-Carboxyamino-1-(5-phospho-D-ribosyl)imidazole (R07404, EC 6.3.4.18). Catalysed by 5-(carboxyamino)imidazole ribonucleotide synthase: E3D81_09030.
* 5-Carboxyamino-1-(5-phospho-D-ribosyl)imidazole <=> 1-(5-Phospho-D-ribosyl)-5-amino-4-imidazolecarboxylate (R07405, EC 5.4.99.18). Catalysed by 5-(carboxyamino)imidazole ribonucleotide mutase: purE (E3D81_09035).
* 1-(5-Phospho-D-ribosyl)-5-amino-4-imidazolecarboxylate <=> 1-(5'-Phosphoribosyl)-5-amino-4-(N-succinocarboxamide)-imidazole. ATP + 1-(5-Phospho-D-ribosyl)-5-amino-4-imidazolecarboxylate + L-Aspartate <=> ADP + Orthophosphate + 1-(5'-Phosphoribosyl)-5-amino-4-(N-succinocarboxamide)-imidazole (R04591, EC 6.3.2.6). Catalysed by phosphoribosylaminoimidazole-succinocarboxamide synthase: E3D81_01725.
* 1-(5'-Phosphoribosyl)-5-amino-4-(N-succinocarboxamide)-imidazole <=> 1-(5'-Phosphoribosyl)-5-amino-4-imidazolecarboxamide. 1-(5'-Phosphoribosyl)-5-amino-4-(N-succinocarboxamide)-imidazole <=> Fumarate + 1-(5'-Phosphoribosyl)-5-amino-4-imidazolecarboxamide (R04559, EC 4.3.2.2). Catalysed by adenylosuccinate lyase: purB (E3D81_09985).
* 1-(5'-Phosphoribosyl)-5-amino-4-imidazolecarboxamide <=> 1-(5'-Phosphoribosyl)-5-formamido-4-imidazolecarboxamide. 10-Formyltetrahydrofolate + 1-(5'-Phosphoribosyl)-5-amino-4-imidazolecarboxamide <=> Tetrahydrofolate + 1-(5'-Phosphoribosyl)-5-formamido-4-imidazolecarboxamide (R04560, EC 2.1.2.3). Catalysed by phosphoribosylaminoimidazolecarboxamide formyltransferase / IMP cyclohydrolase: purH.
* (2S,3S)-3-Hydroxy-2-methylbutanoyl-CoA <=> 2-Methylacetoacetyl-CoA. (2S,3S)-3-Hydroxy-2-methylbutanoyl-CoA + NAD+ <=> 2-Methylacetoacetyl-CoA + NADH + H+ (R04203, EC 1.1.1.35). Catalysed by 3-hydroxyacyl-CoA dehydrogenase / enoyl-CoA hydratase / 3-hydroxybutyryl-CoA epimerase: E3D81_13870.
* (2S,3S)-3-Hydroxy-2-methylbutanoyl-CoA <=> 2-Methylbut-2-enoyl-CoA. (2S,3S)-3-Hydroxy-2-methylbutanoyl-CoA <=> 2-Methylbut-2-enoyl-CoA + H2O (R04204, EC 4.2.1.17). Catalysed by 3-hydroxyacyl-CoA dehydrogenase / enoyl-CoA hydratase / 3-hydroxybutyryl-CoA epimerase: E3D81_13870.
* 2-Octaprenyl-6-methoxy-1,4-benzoquinone <=> 2-Octaprenyl-3-methyl-6-methoxy-1,4-benzoquinone. 2-Octaprenyl-6-methoxy-1,4-benzoquinone + S-Adenosyl-L-methionine <=> 2-Octaprenyl-3-methyl-6-methoxy-1,4-benzoquinone + S-Adenosyl-L-homocysteine (R04990). Catalysed by demethylmenaquinone methyltransferase / 2-methoxy-6-polyprenyl-1,4-benzoquinol methylase: ubiE.
* Sucrose <=> D-Fructose. Sucrose + H2O <=> D-Fructose + D-Glucose (R00801, EC 3.2.1.20). Catalysed by alpha-glucosidase: E3D81_12890.
* Prephytoene diphosphate <=> all-trans-Phytoene + Diphosphate (R07270, EC 2.5.1.32). Catalysed by 15-cis-phytoene synthase: E3D81_14250.
* Enzyme N6-(dihydrolipoyl)lysine + NAD+ <=> Enzyme N6-(lipoyl)lysine + NADH + H+ (R07618, EC 1.8.1.4). Catalysed by dihydrolipoyl dehydrogenase: lpdA.

[Other genes on the map]
* plsX (E3D81_09160): phosphate acyltransferase PlsX [K03621; EC 2.3.1.274]
* E3D81_03915: carbon-nitrogen hydrolase [K12251; EC 3.5.1.53]

This pathway is Biosynthesis of secondary metabolites - Sphingobacterium sp. CZ-2.
KEGG pathway sphz01110

[Modules complete in this genome]
* Lysine biosynthesis, DAP aminotransferase pathway, aspartate => lysine (M00527)
* Valine/isoleucine biosynthesis, pyruvate => valine / 2-oxobutanoate => isoleucine (M00019)
* Cysteine biosynthesis, serine => cysteine (M00021)
* Tryptophan biosynthesis, chorismate => tryptophan (M00023)
* C10-C20 isoprenoid biosynthesis, bacteria (M00364)
* Histidine biosynthesis, PRPP => histidine (M00026)
* Threonine biosynthesis, aspartate => homoserine => threonine (M00018)
* Heme biosynthesis, plants and bacteria, glutamate => heme (M00121)
* C5 isoprenoid biosynthesis, non-mevalonate pathway (M00096)
* Lycopene biosynthesis, geranylgeranyl-PP => lycopene (M00097)
* Leucine biosynthesis, 2-oxoisovalerate => 2-oxoisocaproate (M00432)
* dTDP-L-Rha biosynthesis, Glc-1P => dTDP-L-Rha (M00793)

[Related pathways]
* Glycolysis / Gluconeogenesis; Citrate cycle (TCA cycle); Pentose phosphate pathway; Ascorbate and aldarate metabolism; Mycolic acid biosynthesis; Ubiquinone and other terpenoid-quinone biosynthesis; Arginine biosynthesis; Purine metabolism; Alanine, aspartate and glutamate metabolism; Glycine, serine and threonine metabolism; Monobactam biosynthesis; Cysteine and methionine metabolism; Valine, leucine and isoleucine degradation; Valine, leucine and isoleucine biosynthesis; Lysine biosynthesis; Penicillin and cephalosporin biosynthesis; Carbapenem biosynthesis; Histidine metabolism; Tryptophan metabolism; Phenylalanine, tyrosine and tryptophan biosynthesis; Novobiocin biosynthesis; Cyanoamino acid metabolism; Starch and sucrose metabolism; Streptomycin biosynthesis; Polyketide sugar unit biosynthesis; Acarbose and validamycin biosynthesis; Glycerolipid metabolism; Glycerophospholipid metabolism; alpha-Linolenic acid metabolism; Glyoxylate and dicarboxylate metabolism; Butanoate metabolism; Riboflavin metabolism; Pantothenate and CoA biosynthesis; Porphyrin metabolism; Terpenoid backbone biosynthesis; Carotenoid biosynthesis; Biosynthesis of various alkaloids; Biosynthesis of various plant secondary metabolites
